# Cardiolipin Biosynthesis CL(22:5(7Z,10Z,13Z,16Z,19Z)/18:0/16:0/18:2(9Z,12Z)) (SMP0239065)

Organism: Homo sapiens
Category: Metabolite Pathway / Metabolic

## Description
Cardiolipin (CL) is an important component of the inner mitochondrial membrane where it constitutes about 20% of the total lipid composition. It is essential for the optimal function of numerous enzymes that are involved in mitochondrial energy metabolism (Wikipedia). Cardiolipin biosynthesis occurs mainly in the mitochondria, but there also exists an alternative synthesis route for CDP-diacylglycerol that takes place in the endoplasmic reticulum. This second route may supplement this pathway. All membrane-localized enzymes are coloured dark green in the image. First, dihydroxyacetone phosphate (or glycerone phosphate) from glycolysis is used by the cytosolic enzyme glycerol-3-phosphate dehydrogenase [NAD(+)] to synthesize sn-glycerol 3-phosphate. Second, the mitochondrial outer membrane enzyme glycerol-3-phosphate acyltransferase esterifies an acyl-group to the sn-1 position of sn-glycerol 3-phosphate to form 1-acyl-sn-glycerol 3-phosphate (lysophosphatidic acid or LPA). Third, the enzyme 1-acyl-sn-glycerol-3-phosphate acyltransferase converts LPA into phosphatidic acid (PA or 1,2-diacyl-sn-glycerol 3-phosphate) by esterifying an acyl-group to the sn-2 position of the glycerol backbone. PA is then transferred to the inner mitochondrial membrane to continue cardiolipin synthesis. Fourth, magnesium-dependent phosphatidate cytidylyltransferase catalyzes the conversion of PA into CDP-diacylglycerol. Fifth, CDP-diacylglycerol--glycerol-3-phosphate 3-phosphatidyltransferase synthesizes phosphatidylglycerophosphate (PGP). Sixth, phosphatidylglycerophosphatase and protein-tyrosine phosphatase dephosphorylates PGP to form phosphatidylglycerol (PG). Last, cardiolipin synthase catalyzes the synthesis of cardiolipin by transferring a phosphatidyl group from a second CDP-diacylglycerol to PG. It requires a divalent metal cation cofactor.

## Reactions among these elements
1. Dihydroxyacetone phosphate + NADH => Glycerol 3-phosphate + NAD; enzyme: Glycerol-3-phosphate dehydrogenase [NAD(+)], cytoplasmic (GPD1)
2. Clupanodonoyl-CoA + Glycerol 3-phosphate => Coenzyme A + LysoPA(22:5(7Z,10Z,13Z,16Z,19Z)/0:0); enzyme: Glycerol-3-phosphate acyltransferase (GPAM)
3. LysoPA(22:5(7Z,10Z,13Z,16Z,19Z)/0:0) + Stearoyl-CoA => PA(22:5(7Z,10Z,13Z,16Z,19Z)/18:0) + Coenzyme A; enzyme: 1-Acyl-sn-glycerol-3-phosphate acyltransferase epsilon (AGPAT5)
4. Cytidine triphosphate + PA(22:5(7Z,10Z,13Z,16Z,19Z)/18:0) => Pyrophosphate + CDP-DG(22:5(7Z,10Z,13Z,16Z,19Z)/18:0); enzyme: Phosphatidate cytidylyltransferase 2 (CDS2)
5. CDP-DG(22:5(7Z,10Z,13Z,16Z,19Z)/18:0) + Glycerol 3-phosphate => PGP(22:5(7Z,10Z,13Z,16Z,19Z)/18:0) + Cytidine monophosphate; enzyme: CDP-diacylglycerol--glycerol-3-phosphate 3-phosphatidyltransferase, mitochondrial (PGS1)

## Proteins
Glycerol-3-phosphate dehydrogenase [NAD(+)], cytoplasmic (GPD1, P21695); 1-Acyl-sn-glycerol-3-phosphate acyltransferase epsilon (AGPAT5, Q9NUQ2); Phosphatidate cytidylyltransferase 2 (CDS2, O95674); CDP-diacylglycerol--glycerol-3-phosphate 3-phosphatidyltransferase, mitochondrial (PGS1, Q32NB8); Phosphatidylglycerophosphatase and protein-tyrosine phosphatase 1 (PTPMT1, Q8WUK0); Cardiolipin synthase (CRLS1, Q9UJA2); Glycerol-3-phosphate acyltransferase

## Genes in the diagram
GPAM

## Metabolites
CDP-DG(16:0/18:2(9Z,12Z)); CDP-DG(22:5(7Z,10Z,13Z,16Z,19Z)/18:0); Clupanodonoyl-CoA; Coenzyme A; Cytidine monophosphate; Cytidine triphosphate; Dihydroxyacetone phosphate; Glycerol 3-phosphate; Hydrogen Ion; LysoPA(22:5(7Z,10Z,13Z,16Z,19Z)/0:0); NAD; NADH; PA(22:5(7Z,10Z,13Z,16Z,19Z)/18:0); PG(16:0/16:0); PGP(22:5(7Z,10Z,13Z,16Z,19Z)/18:0); Phosphate; Pyrophosphate; Stearoyl-CoA; Water

## References
PMID 16678169, PMID 21173190, PMID 22409430, PMID 18238778, PMID 16460752, PMID 24549054, PMID 7772607, PMID 14702039, PMID 17974005